Cardiolipin Biosynthesis CL(22:6(4Z,7Z,10Z,13Z,16Z,19Z)/18:1(9Z)/22:6(4Z,7Z,10Z,13Z,16Z,19Z)/22:6(4Z,7Z,10Z,13Z,16Z,19Z)) (SMP0080392, PW081408)

Organism: Bos taurus
Category: Metabolite Pathway / Metabolic
Propagated by homology from SMP0030196

Description
Cardiolipin (CL) is an important component of the inner mitochondrial membrane where it constitutes about 20% of the total lipid composition. It is essential for the optimal function of numerous enzymes that are involved in mitochondrial energy metabolism. (Wikipedia) Cardiolipin biosynthesis occurs mainly in the mitochondria, but there also exists an alternative synthesis route for CDP-diacylglycerol that takes place in the endoplasmic reticulum. This second route may supplement this pathway. All membrane-localized enzymes are coloured dark green in the image. First, dihydroxyacetone phosphate (or glycerone phosphate) from glycolysis is used by the cytosolic enzyme glycerol-3-phosphate dehydrogenase [NAD(+)] to synthesize sn-glycerol 3-phosphate. Second, the mitochondrial outer membrane enzyme glycerol-3-phosphate acyltransferase esterifies an acyl-group to the sn-1 position of sn-glycerol 3-phosphate to form 1-acyl-sn-glycerol 3-phosphate (lysophosphatidic acid or LPA). Third, the enzyme 1-acyl-sn-glycerol-3-phosphate acyltransferase converts LPA into phosphatidic acid (PA or 1,2-diacyl-sn-glycerol 3-phosphate) by esterifying an acyl-group to the sn-2 position of the glycerol backbone. PA is then transferred to the inner mitochondrial membrane to continue cardiolipin synthesis. Fourth, magnesium-dependent phosphatidate cytidylyltransferase catalyzes the conversion of PA into CDP-diacylglycerol. Fifth, CDP-diacylglycerol--glycerol-3-phosphate 3-phosphatidyltransferase synthesizes phosphatidylglycerophosphate (PGP). Sixth, phosphatidylglycerophosphatase and protein-tyrosine phosphatase dephosphorylates PGP to form phosphatidylglycerol (PG). Last, cardiolipin synthase catalyzes the synthesis of cardiolipin by transferring a phosphatidyl group from a second CDP-diacylglycerol to PG. It requires a divalent metal cation cofactor.

Proteins
Glycerol-3-phosphate dehydrogenase [NAD(+)], cytoplasmic (GPD1, Q5EA88); Phosphatidate cytidylyltransferase 2 (CDS2, A0JNC1); Dihydroxyacetone phosphate acyltransferase (GNPAT, A4IF87); CDP-diacylglycerol--glycerol-3-phosphate 3-phosphatidyltransferase, mitochondrial (PGS1, Q2KJ28); CRLS1 protein (CRLS1, A5PJS7); Protein tyrosine phosphatase, mitochondrial 1 (PTPMT1, Q2NKZ7); 1-acyl-sn-glycerol-3-phosphate acyltransferase delta (AGPAT4, Q5E9R2)

Metabolites
CDP-DG(22:6(4Z,7Z,10Z,13Z,16Z,19Z)/18:1(9Z)); CDP-DG(22:6(4Z,7Z,10Z,13Z,16Z,19Z)/22:6(4Z,7Z,10Z,13Z,16Z,19Z)); CL(22:6(4Z,7Z,10Z,13Z,16Z,19Z)/18:1(9Z)/22:6(4Z,7Z,10Z,13Z,16Z,19Z)/22:6(4Z,7Z,10Z,13Z,16Z,19Z)); Coenzyme A; Cytidine monophosphate; Cytidine triphosphate; Dihydroxyacetone phosphate; Docosahexaenoyl-CoA; Glycerol 3-phosphate; Hydrogen Ion; LPA(22:6(4Z,7Z,10Z,13Z,16Z,19Z)/0:0); NAD; NADH; Oleoyl-CoA; PA(22:6(4Z,7Z,10Z,13Z,16Z,19Z)/18:1(9Z)); PG(22:6(4Z,7Z,10Z,13Z,16Z,19Z)/18:1(9Z)); PGP(22:6(4Z,7Z,10Z,13Z,16Z,19Z)/18:1(9Z)); Phosphate; Pyrophosphate; Water

Reactions
1. NADH + Dihydroxyacetone phosphate + Hydrogen Ion => NAD + Glycerol 3-phosphate; catalyst: Glycerol-3-phosphate dehydrogenase [NAD(+)], cytoplasmic (GPD1)
2. Docosahexaenoyl-CoA + Glycerol 3-phosphate => Coenzyme A + LPA(22:6(4Z,7Z,10Z,13Z,16Z,19Z)/0:0); catalyst: Dihydroxyacetone phosphate acyltransferase (GNPAT)
3. Oleoyl-CoA + LPA(22:6(4Z,7Z,10Z,13Z,16Z,19Z)/0:0) => Coenzyme A + PA(22:6(4Z,7Z,10Z,13Z,16Z,19Z)/18:1(9Z)); catalyst: 1-acyl-sn-glycerol-3-phosphate acyltransferase delta (AGPAT4)
4. Transport: PA(22:6(4Z,7Z,10Z,13Z,16Z,19Z)/18:1(9Z)) [Mitochondrial Outer Membrane] => PA(22:6(4Z,7Z,10Z,13Z,16Z,19Z)/18:1(9Z)) [Mitochondrial Inner Membrane]
5. Cytidine triphosphate + PA(22:6(4Z,7Z,10Z,13Z,16Z,19Z)/18:1(9Z)) => CDP-DG(22:6(4Z,7Z,10Z,13Z,16Z,19Z)/18:1(9Z)) + Pyrophosphate; catalyst: Phosphatidate cytidylyltransferase 2 (CDS2); EC 2.7.7.41
6. CDP-DG(22:6(4Z,7Z,10Z,13Z,16Z,19Z)/18:1(9Z)) + Glycerol 3-phosphate => Cytidine monophosphate + PGP(22:6(4Z,7Z,10Z,13Z,16Z,19Z)/18:1(9Z)); catalyst: CDP-diacylglycerol--glycerol-3-phosphate 3-phosphatidyltransferase, mitochondrial (PGS1); EC 2.7.8.5
7. Water + PGP(22:6(4Z,7Z,10Z,13Z,16Z,19Z)/18:1(9Z)) => PG(22:6(4Z,7Z,10Z,13Z,16Z,19Z)/18:1(9Z)) + Phosphate; catalyst: Protein tyrosine phosphatase, mitochondrial 1 (PTPMT1)
8. PG(22:6(4Z,7Z,10Z,13Z,16Z,19Z)/18:1(9Z)) + CDP-DG(22:6(4Z,7Z,10Z,13Z,16Z,19Z)/22:6(4Z,7Z,10Z,13Z,16Z,19Z)) => Cytidine monophosphate + CL(22:6(4Z,7Z,10Z,13Z,16Z,19Z)/18:1(9Z)/22:6(4Z,7Z,10Z,13Z,16Z,19Z)/22:6(4Z,7Z,10Z,13Z,16Z,19Z)); catalyst: CRLS1 protein (CRLS1)

Linked pathways
Glycolysis via Dihydroxyacetone phosphate

References
PMID 22409430, PMID 16305752, PMID 19393038